AGORA2 Salmonella enterica subsp enterica serovar Paratyphi A str JX05 19: Histidine metabolism
Organism: Salmonella enterica subsp enterica serovar Paratyphi A str JX05 19
17 reactions and 13 genes.

1. ATP phosphoribosyltransferase, EC 2.4.2.17
   ATP + 5-Phospho-alpha-D-ribose 1-diphosphate → Diphosphate + 1-(5-Phosphoribosyl)-ATP  (cytosol)
   Genes: 1072570.3.778_1.peg

2. phosphoribosyl-ATP pyrophosphatase, EC 3.6.1.31
   H2O + 1-(5-Phosphoribosyl)-ATP → H+ + Diphosphate + 1-(5-Phosphoribosyl)-AMP  (cytosol)
   Genes: 1072570.3.771_5_4.peg

3. phosphoribosyl-AMP cyclohydrolase, EC 3.5.4.19
   H2O + 1-(5-Phosphoribosyl)-AMP → 1-(5-Phosphoribosyl)-5-[(5-phosphoribosylamino)methylideneamino]imidazole-4-carboxamide  (cytosol)
   Genes: 1072570.3.771_5_4.peg

4. 1-(5-phosphoribosyl)-5-[(5-phosphoribosylamino)methylideneamino)imidazole-4-carboxamide isomerase, EC 5.3.1.16
   1-(5-Phosphoribosyl)-5-[(5-phosphoribosylamino)methylideneamino]imidazole-4-carboxamide ⇌ 5-[(5-phospho-1-deoxyribulos-1-ylamino)methylideneamino]-1-(5-phosphoribosyl)imidazole-4-carboxamide  (cytosol)
   Genes: 1072570.3.773_6.peg

5. Imidazole-glycerol-3-phosphate synthase, EC 2.4.2.-
   L-glutamine + 5-[(5-phospho-1-deoxyribulos-1-ylamino)methylideneamino]-1-(5-phosphoribosyl)imidazole-4-carboxamide → 5-Amino-1-(5-Phospho-D-ribosyl)imidazole-4-carboxamide + D-erythro-1-(Imidazol-4-yl)glycerol 3-phosphate + L-glutamate + H+  (cytosol)
   Genes: 1072570.3.774_7.peg

6. imidazoleglycerol-phosphate dehydratase, EC 4.2.1.19
   D-erythro-1-(Imidazol-4-yl)glycerol 3-phosphate → H2O + 3-(Imidazol-4-yl)-2-oxopropyl phosphate  (cytosol)
   Genes: 1072570.3.775_11_8.peg

7. Histidinol-phosphate aminotransferase (EC 2.6.1.9)
   2-Oxoglutarate + L-Histidinol phosphate ⇌ L-glutamate + 3-(Imidazol-4-yl)-2-oxopropyl phosphate  (cytosol)
   Genes: 1072570.3.776_9.peg

8. histidinol-phosphatase, EC 3.1.3.15
   H2O + L-Histidinol phosphate → L-Histidinol + phosphate  (cytosol)
   Genes: 1072570.3.775_11_8.peg

9. histidinol dehydrogenase, EC 1.1.1.23
   H2O + L-Histidinol + 2 NAD+ → 3 H+ + L-histidine + 2 NADH  (cytosol)
   Genes: 1072570.3.777_15.peg

10. Histidase, EC 4.3.1.3
   L-histidine → Ammonium + Urocanate  (cytosol)
   Genes: JXSPA_RS15705

11. Urocanase, EC 4.2.1.49
   H2O + Urocanate → 4-Imidazolone-5-propanoate  (cytosol)

12. Imidazolonepropionase, EC 3.5.2.7
   4-Imidazolone-5-propanoate + H2O → N-Formimidoyl-L-glutamate + H+  (cytosol)
   Genes: JXSPA_RS15720

13. formimidoylglutamase, EC 3.5.3.8
   N-Formimidoyl-L-glutamate + H2O + H+ → Formamide + L-glutamate  (cytosol)
   Genes: JXSPA_RS15715

14. L-histidinol:NAD+ oxidoreductase
   L-Histidinol + NAD+ ⇌ H+ + L-Histidinal + NADH  (cytosol)
   Genes: JXSPA_RS10480

15. L-histidinal:NAD+ oxidoreductase
   H2O + L-Histidinal + NAD+ → 2 H+ + L-histidine + NADH  (cytosol)
   Genes: JXSPA_RS10480

16. Imidazole Acetaldeyde Dehydrogenase, EC 1.2.1.3
   H2O + imidazole-4-acetaldehyde + NAD+ → 2 H+ + imidazol-4-ylacetate + NADH  (cytosol)
   Genes: JXSPA_RS20405

17. iad[c] amidohydrolase, EC 3.5.1.4
   H2O + Indole-3-acetamide → indole-3-acetate + Ammonium  (cytosol)
   Genes: JXSPA_RS17970